Fatty acid elongation in an organism or community that the file does not name
Subsystem of Oleispira_sp_MAG_03_testmultiplegenomes (TheMEMOLab/SalmonMicrobialGenomeAtlas_SMGA), a genome-scale metabolic model of an organism or community that the file does not name. It holds 14 reactions and 12 genes.
The model file names no subsystems; reactions are grouped by the subsystem or pathway that their identifiers have in BiGG, VMH, KEGG or MetaCyc, so a group may be only a fragment of its pathway.

reaction | equation | compartment | EC | gene rule | PMID
butanoyl CoA acetyl CoA C butanoyltransferase | Acetyl-CoA + Butanoyl-CoA <=> Coenzyme A + 3-Oxohexanoyl-CoA | cytosol | 2.3.1.16, 2.3.1.9 | (Oleispira_sp._MAG_03__testmultiplegenomes.RAST.CDS.2269 or Oleispira_sp._MAG_03__testmultiplegenomes.RAST.CDS.3464 or Oleispira_sp._MAG_03__testmultiplegenomes.RAST.CDS.1923) or (Oleispira_sp._MAG_03__testmultiplegenomes.RAST.CDS.1697 or Oleispira_sp._MAG_03__testmultiplegenomes.RAST.CDS.2269) | -
S hydroxyhexanoyl CoA NAD plus oxidoreductase | Nicotinamide adenine dinucleotide + (S)-3-Hydroxyhexanoyl-CoA <=> H+ + Nicotinamide adenine dinucleotide - reduced + 3-Oxohexanoyl-CoA | cytosol | 1.1.1.211, 1.1.1.35 | Oleispira_sp._MAG_03__testmultiplegenomes.RAST.CDS.3463 | -
Palmitoyl CoA hydrolase | H2O + Palmitoyl-CoA (n-C16:0CoA) => H+ + Coenzyme A + Hexadecanoate (n-C16:0) | cytosol | 3.1.2.2, 3.1.2.22 | Oleispira_sp._MAG_03__testmultiplegenomes.RAST.CDS.3132 | -
Octanoyl CoA acetyl CoA C acyltransferase | Acetyl-CoA + Octanoyl-CoA (n-C8:0CoA) <=> Coenzyme A + 3-Oxodecanoyl-CoA | cytosol | 2.3.1.16 | (Oleispira_sp._MAG_03__testmultiplegenomes.RAST.CDS.2269 or Oleispira_sp._MAG_03__testmultiplegenomes.RAST.CDS.3464 or Oleispira_sp._MAG_03__testmultiplegenomes.RAST.CDS.1923) or (Oleispira_sp._MAG_03__testmultiplegenomes.RAST.CDS.2269 or Oleispira_sp._MAG_03__testmultiplegenomes.RAST.CDS.3464 or Oleispira_sp._MAG_03__testmultiplegenomes.RAST.CDS.1923) | -
myristoyl CoA acetylCoA C myristoyltransferase | Acetyl-CoA + Tetradecanoyl-CoA (n-C14:0CoA) <=> Coenzyme A + 3-Oxohexadecanoyl-CoA | cytosol | 2.3.1.155, 2.3.1.16 | Oleispira_sp._MAG_03__testmultiplegenomes.RAST.CDS.3464 or Oleispira_sp._MAG_03__testmultiplegenomes.RAST.CDS.2269 or Oleispira_sp._MAG_03__testmultiplegenomes.RAST.CDS.1923 | -
S 3 Hydroxydodecanoyl CoA hydro lyase | (S)-3-Hydroxydodecanoyl-CoA <=> H2O + Trans-Dodec-2-enoyl-CoA | cytosol | 4.2.1.17, 4.2.1.74 | Oleispira_sp._MAG_03__testmultiplegenomes.RAST.CDS.537 or Oleispira_sp._MAG_03__testmultiplegenomes.RAST.CDS.1023 or Oleispira_sp._MAG_03__testmultiplegenomes.RAST.CDS.1088 or Oleispira_sp._MAG_03__testmultiplegenomes.RAST.CDS.1944 or Oleispira_sp._MAG_03__testmultiplegenomes.RAST.CDS.636 or Oleispira_sp._MAG_03__testmultiplegenomes.RAST.CDS.3295 or Oleispira_sp._MAG_03__testmultiplegenomes.RAST.CDS.3463 | -
S 3 Hydroxyhexadecanoyl CoA hydro lyase | (S)-3-Hydroxyhexadecanoyl-CoA <=> H2O + Trans-Hexadec-2-enoyl-CoA | cytosol | 4.2.1.17, 4.2.1.74 | Oleispira_sp._MAG_03__testmultiplegenomes.RAST.CDS.636 or Oleispira_sp._MAG_03__testmultiplegenomes.RAST.CDS.1944 or Oleispira_sp._MAG_03__testmultiplegenomes.RAST.CDS.1088 or Oleispira_sp._MAG_03__testmultiplegenomes.RAST.CDS.537 or Oleispira_sp._MAG_03__testmultiplegenomes.RAST.CDS.1023 or Oleispira_sp._MAG_03__testmultiplegenomes.RAST.CDS.3463 or Oleispira_sp._MAG_03__testmultiplegenomes.RAST.CDS.3295 | -
S 3 Hydroxytetradecanoyl CoA hydro lyase | (S)-3-Hydroxytetradecanoyl-CoA <=> H2O + Trans-Tetradec-2-enoyl-CoA | cytosol | 4.2.1.17, 4.2.1.74 | Oleispira_sp._MAG_03__testmultiplegenomes.RAST.CDS.3463 or Oleispira_sp._MAG_03__testmultiplegenomes.RAST.CDS.3295 or Oleispira_sp._MAG_03__testmultiplegenomes.RAST.CDS.636 or Oleispira_sp._MAG_03__testmultiplegenomes.RAST.CDS.1944 or Oleispira_sp._MAG_03__testmultiplegenomes.RAST.CDS.1088 or Oleispira_sp._MAG_03__testmultiplegenomes.RAST.CDS.537 or Oleispira_sp._MAG_03__testmultiplegenomes.RAST.CDS.1023 | -
Decanoyl CoA acetyl CoA C acyltransferase | Acetyl-CoA + Decanoyl-CoA (n-C10:0CoA) <=> Coenzyme A + 3-Oxododecanoyl-CoA | cytosol | 2.3.1.16 | (Oleispira_sp._MAG_03__testmultiplegenomes.RAST.CDS.3464 or Oleispira_sp._MAG_03__testmultiplegenomes.RAST.CDS.2269 or Oleispira_sp._MAG_03__testmultiplegenomes.RAST.CDS.1923) or (Oleispira_sp._MAG_03__testmultiplegenomes.RAST.CDS.3464 or Oleispira_sp._MAG_03__testmultiplegenomes.RAST.CDS.2269 or Oleispira_sp._MAG_03__testmultiplegenomes.RAST.CDS.1923) | -
S Hydroxydecanoyl CoA hydro lyase | (S)-3-Hydroxydecanoyl-CoA <=> H2O + Trans-Dec-2-enoyl-CoA | cytosol | 4.2.1.17, 4.2.1.74 | Oleispira_sp._MAG_03__testmultiplegenomes.RAST.CDS.3295 or Oleispira_sp._MAG_03__testmultiplegenomes.RAST.CDS.3463 or Oleispira_sp._MAG_03__testmultiplegenomes.RAST.CDS.1088 or Oleispira_sp._MAG_03__testmultiplegenomes.RAST.CDS.537 or Oleispira_sp._MAG_03__testmultiplegenomes.RAST.CDS.1023 or Oleispira_sp._MAG_03__testmultiplegenomes.RAST.CDS.636 or Oleispira_sp._MAG_03__testmultiplegenomes.RAST.CDS.1944 | -
S Hydroxyoctanoyl CoA hydro lyase | (S)-3-Hydroxyoctanoyl-CoA <=> H2O + Trans-Oct-2-enoyl-CoA | cytosol | 4.2.1.17, 4.2.1.74 | Oleispira_sp._MAG_03__testmultiplegenomes.RAST.CDS.636 or Oleispira_sp._MAG_03__testmultiplegenomes.RAST.CDS.1944 or Oleispira_sp._MAG_03__testmultiplegenomes.RAST.CDS.1088 or Oleispira_sp._MAG_03__testmultiplegenomes.RAST.CDS.1023 or Oleispira_sp._MAG_03__testmultiplegenomes.RAST.CDS.537 or Oleispira_sp._MAG_03__testmultiplegenomes.RAST.CDS.3463 or Oleispira_sp._MAG_03__testmultiplegenomes.RAST.CDS.3295 | -
Hexanoyl CoA acetyl CoA C acyltransferase | Acetyl-CoA + Hexanoyl-CoA (n-C6:0CoA) <=> Coenzyme A + 3-Oxooctanoyl-CoA | cytosol | 2.3.1.16 | Oleispira_sp._MAG_03__testmultiplegenomes.RAST.CDS.1923 or Oleispira_sp._MAG_03__testmultiplegenomes.RAST.CDS.2269 or Oleispira_sp._MAG_03__testmultiplegenomes.RAST.CDS.3464 | -
S Hydroxyhexanoyl CoA hydro lyase | (S)-3-Hydroxyhexanoyl-CoA <=> H2O + Trans-Hex-2-enoyl-CoA | cytosol | 4.2.1.-, 4.2.1.17, 4.2.1.74 | Oleispira_sp._MAG_03__testmultiplegenomes.RAST.CDS.1088 or Oleispira_sp._MAG_03__testmultiplegenomes.RAST.CDS.1023 or Oleispira_sp._MAG_03__testmultiplegenomes.RAST.CDS.537 or Oleispira_sp._MAG_03__testmultiplegenomes.RAST.CDS.636 or Oleispira_sp._MAG_03__testmultiplegenomes.RAST.CDS.1944 or Oleispira_sp._MAG_03__testmultiplegenomes.RAST.CDS.3295 or Oleispira_sp._MAG_03__testmultiplegenomes.RAST.CDS.3463 | -
Lauroyl CoA acetyl CoA C acyltransferase | Acetyl-CoA + Dodecanoyl-CoA (n-C12:0CoA) <=> Coenzyme A + 3-Oxotetradecanoyl-CoA | cytosol | 2.3.1.16 | (Oleispira_sp._MAG_03__testmultiplegenomes.RAST.CDS.2269 or Oleispira_sp._MAG_03__testmultiplegenomes.RAST.CDS.3464 or Oleispira_sp._MAG_03__testmultiplegenomes.RAST.CDS.1923) or (Oleispira_sp._MAG_03__testmultiplegenomes.RAST.CDS.1923 or Oleispira_sp._MAG_03__testmultiplegenomes.RAST.CDS.2269 or Oleispira_sp._MAG_03__testmultiplegenomes.RAST.CDS.3464) | -